One subsystem of Path2Models BMID000000140577, a genome-scale metabolic model of Muricauda ruestringensis (strain DSM 13258 / LMG 19739 / B1): 8 reactions and 14 genes.
The model assigns no subsystems; reactions are grouped by the KEGG pathway of their KEGG reaction, so a group may be only a fragment of its pathway. Arrows are two-way because the pipeline did not curate directions.

reaction | equation | compartment | EC | gene rule | PMID
Homogentisate:oxygen 1,2-oxidoreductase (decyclizing) | H(+) + 4-maleylacetoacetate <=> homogentisate + dioxygen | intracellular | 1.13.11.5 | Murru_1827 or MetaCyc_GI6V_1850_MONOMER | -
4-Hydroxyphenylpyruvate:oxygen oxidoreductase (hydroxylating,decarboxylating) | CO(2) + homogentisate <=> 3-(4-hydroxyphenyl)pyruvate + dioxygen | intracellular | 1.13.11.27 | Murru_1828 or MetaCyc_GI6V_1851_MONOMER | -
L-tyrosine:2-oxoglutarate aminotransferase | 2-oxoglutarate + L-tyrosine zwitterion <=> 3-(4-hydroxyphenyl)pyruvate + L-glutamate | intracellular | 2.6.1.1, 2.6.1.5, 2.6.1.57, 2.6.1.9 | Murru_2047 or Murru_2102 or Murru_1822 or Murru_3114 | -
L-Tyrosine:oxygen oxidoreductase (deaminating) | H(+) + H2O + dioxygen + L-tyrosine zwitterion <=> H(+) + NH4(+) + 3-(4-hydroxyphenyl)pyruvate + hydrogen peroxide | intracellular | 1.4.3.2 | Murru_1822 or Murru_2047 or Murru_2102 or Murru_3114 | -
L-tyrosine:pyruvate aminotransferase | pyruvate + L-tyrosine zwitterion <=> 3-(4-hydroxyphenyl)pyruvate + L-alanine zwitterion | intracellular | 2.6.1.58 | Murru_1822 or Murru_2047 or Murru_2102 or Murru_3114 | -
5-Carboxymethyl-2-hydroxymuconate delta2,delta4-2-oxo,delta3-isomerase | (3E)-5-oxopent-3-ene-1,2,5-tricarboxylate <=> 5-Carboxy-2-oxohept-3-enedioate | intracellular | 5.3.3.10 | Murru_2702 | -
4-fumarylacetoacetate fumarylhydrolase | H2O + 4-fumarylacetoacetate(2-) <=> H(+) + acetoacetate + fumarate(2-) | intracellular | 3.7.1.2 | Murru_1826 or MetaCyc_GI6V_2234_MONOMER or MetaCyc_GI6V_1849_MONOMER | -
3,4-Dihydroxy-L-phenylalanine carboxy-lyase | H(+) + L-dopa zwitterion <=> CO(2) + dopamine | intracellular | 4.1.1.25, 4.1.1.28 | MetaCyc_GI6V_1998_MONOMER or MetaCyc_GI6V_2696_MONOMER | -

Subsystem: Tyrosine metabolism